Cardiolipin Biosynthesis CL(18:4(6Z,9Z,12Z,15Z)/16:1(9Z)/14:0/20:2(11Z,14Z)) (SMP0659780)

Organism: Rattus norvegicus
Category: Metabolite Pathway / Metabolic
Propagated by homology from SMP021

Description:
Cardiolipin (CL) is an important component of the inner mitochondrial membrane where it constitutes about 20% of the total lipid composition. It is essential for the optimal function of numerous enzymes that are involved in mitochondrial energy metabolism (Wikipedia). Cardiolipin biosynthesis occurs mainly in the mitochondria, but there also exists an alternative synthesis route for CDP-diacylglycerol that takes place in the endoplasmic reticulum. This second route may supplement this pathway. All membrane-localized enzymes are coloured dark green in the image. First, dihydroxyacetone phosphate (or glycerone phosphate) from glycolysis is used by the cytosolic enzyme glycerol-3-phosphate dehydrogenase [NAD(+)] to synthesize sn-glycerol 3-phosphate. Second, the mitochondrial outer membrane enzyme glycerol-3-phosphate acyltransferase esterifies an acyl-group to the sn-1 position of sn-glycerol 3-phosphate to form 1-acyl-sn-glycerol 3-phosphate (lysophosphatidic acid or LPA). Third, the enzyme 1-acyl-sn-glycerol-3-phosphate acyltransferase converts LPA into phosphatidic acid (PA or 1,2-diacyl-sn-glycerol 3-phosphate) by esterifying an acyl-group to the sn-2 position of the glycerol backbone. PA is then transferred to the inner mitochondrial membrane to continue cardiolipin synthesis. Fourth, magnesium-dependent phosphatidate cytidylyltransferase catalyzes the conversion of PA into CDP-diacylglycerol. Fifth, CDP-diacylglycerol--glycerol-3-phosphate 3-phosphatidyltransferase synthesizes phosphatidylglycerophosphate (PGP). Sixth, phosphatidylglycerophosphatase and protein-tyrosine phosphatase dephosphorylates PGP to form phosphatidylglycerol (PG). Last, cardiolipin synthase catalyzes the synthesis of cardiolipin by transferring a phosphatidyl group from a second CDP-diacylglycerol to PG. It requires a divalent metal cation cofactor.

References:
PMID 15057822, PMID 22673903, PMID 15489334, PMID 15632090